De Novo Triacylglycerol Biosynthesis TG(18:4(6Z,9Z,12Z,15Z)/20:4(5Z,8Z,11Z,14Z)/22:6(4Z,7Z,10Z,13Z,16Z,19Z)) (SMP0091387, PW092407)

Organism: Rattus norvegicus
Category: Metabolic

Description
A triglyceride (TG, triacylglycerol, TAG, or triacylglyceride) is an ester derived from glycerol and three fatty acids. Triglycerides are the main constituents of body fat in humans and other animals, as well as vegetable fat. They are also present in the blood to enable the bidirectional transference of adipose fat and blood glucose from the liver, and are a major component of human skin oils (Wikipedia). De novo biosynthesis of triglycerides is also known as the phosphatidic acid pathway, and it is mainly associated with the liver and adipose tissue. All membrane-localized enzymes are coloured dark green in the image. First, dihydroxyacetone phosphate (or glycerone phosphate) from glycolysis is used by the cytosolic enzyme glycerol-3-phosphate dehydrogenase [NAD(+)] to synthesize sn-glycerol 3-phosphate. Second, the mitochondrial outer membrane enzyme glycerol-3-phosphate acyltransferase esterifies an acyl-group to the sn-1 position of sn-glycerol 3-phosphate to form 1-acyl-sn-glycerol 3-phosphate (lysophosphatidic acid or LPA). The next three steps are localized to the endoplasmic reticulum membrane. The enzyme 1-acyl-sn-glycerol-3-phosphate acyltransferase converts LPA into phosphatidic acid (1,2-diacyl-sn-glycerol 3-phosphate) by esterifying an acyl-group to the sn-2 position of the glycerol backbone. Next, magnesium-dependent phosphatidate phosphatase catalyzes the conversion of phosphatidic acid into diacylglycerol. Last, the enzyme diacylglycerol O-acyltransferase synthesizes triacylglycerol from diacylglycerol and a fatty acyl-CoA.

Steps
1. NADH + Dihydroxyacetone phosphate + Hydrogen Ion => NAD + Glycerol 3-phosphate; enzyme: Glycerol-3-phosphate dehydrogenase [NAD(+)], cytoplasmic (Gpd1l)
2. Glycerol 3-phosphate + Stearidonoyl-CoA => Coenzyme A + LPA(18:4(6Z,9Z,12Z,15Z)/0:0); enzyme: Glycerol-3-phosphate acyltransferase 2, mitochondrial (Gpat2)
3. Transport: LPA(18:4(6Z,9Z,12Z,15Z)/0:0) [Mitochondrial Outer Membrane] => LPA(18:4(6Z,9Z,12Z,15Z)/0:0) [Endoplasmic Reticulum Membrane]
4. Arachidonyl-CoA + LPA(18:4(6Z,9Z,12Z,15Z)/0:0) => Coenzyme A + PA(18:4(6Z,9Z,12Z,15Z)/20:4(5Z,8Z,11Z,14Z)); enzyme: 1-acylglycerol-3-phosphate O-acyltransferase 1
5. Water + PA(18:4(6Z,9Z,12Z,15Z)/20:4(5Z,8Z,11Z,14Z)) => DG(18:4(6Z,9Z,12Z,15Z)/20:4(5Z,8Z,11Z,14Z)/0:0) + Phosphate; enzyme: Lipin 2
6. Docosahexaenoyl-CoA + DG(18:4(6Z,9Z,12Z,15Z)/20:4(5Z,8Z,11Z,14Z)/0:0) => TG(18:4(6Z,9Z,12Z,15Z)/20:4(5Z,8Z,11Z,14Z)/22:6(4Z,7Z,10Z,13Z,16Z,19Z)) + Coenzyme A; enzyme: Diacylglycerol O-acyltransferase (Dgat1)

Linked pathways
Glycolysis via Dihydroxyacetone phosphate

Proteins
Glycerol-3-phosphate dehydrogenase [NAD(+)] (Gpd1l, D3ZAP9); Glycerol-3-phosphate acyltransferase 2, mitochondrial (Gpat2, D3ZI76); 1-acylglycerol-3-phosphate O-acyltransferase 1; Lipin 2; Diacylglycerol O-acyltransferase 1 (Dgat1, Q9ERM3)

Metabolites
Arachidonyl-CoA; Coenzyme A; DG(18:4(6Z,9Z,12Z,15Z)/20:4(5Z,8Z,11Z,14Z)/0:0); Dihydroxyacetone phosphate; Docosahexaenoyl-CoA; Glycerol 3-phosphate; Hydrogen Ion; LPA(18:4(6Z,9Z,12Z,15Z)/0:0); NAD; NADH; PA(18:4(6Z,9Z,12Z,15Z)/20:4(5Z,8Z,11Z,14Z)); Phosphate; Stearidonoyl-CoA; TG(18:4(6Z,9Z,12Z,15Z)/20:4(5Z,8Z,11Z,14Z)/22:6(4Z,7Z,10Z,13Z,16Z,19Z)); Water